151 (SBRG/bigg_models): Pyruvate Metabolism
Organism: an organism or community that the file does not name
11 reactions and 32 genes.

1. Acetate kinase (ACKr), EC 2.7.2.1, 2.7.2.15
   Acetate + ATP <=> ADP + Acetyl phosphate  (cytosol)
   Genes: ECW_m3384 or ECW_m2485 or ECW_m2023

2. Phosphotransacetylase (PTAr), EC 2.3.1.8
   Phosphate + Acetyl-CoA <=> CoA + Acetyl phosphate  (cytosol)
   Genes: ECW_m2486 or ECW_m2677

3. Acetyl-CoA synthetase (ACS), EC 6.2.1.1
   CoA + ATP + Acetate => Diphosphate + Acetyl-CoA + AMP  (cytosol)
   Genes: ECW_m4435

4. Acetaldehyde dehydrogenase (acetylating) (ACALD), EC 1.2.1.10
   NAD+ + CoA + Acetaldehyde <=> NADH + Acetyl-CoA + H+  (cytosol)
   Genes: ECW_m0429 or ECW_m1331

5. Pyruvate synthase (POR5)
   2 flavodoxin semi oxidized + Pyruvate + CoA <=> CO2 + Acetyl-CoA + H+ + 2 Flavodoxin reduced  (cytosol)
   Genes: (ECW_m0737 and ECW_m1511) or (ECW_m3148 and ECW_m1511)

6. Alcohol dehydrogenase (ethanol) (ALCD2x), EC 1.1.1.1, 1.1.1.71
   NAD+ + Ethanol <=> NADH + Acetaldehyde + H+  (cytosol)
   Genes: ECW_m1606 or ECW_m1331 or ECW_m0434

7. D-lactate dehydrogenase (LDH_D), EC 1.1.1.28
   NAD+ + D-Lactate <=> NADH + Pyruvate + H+  (cytosol)
   Genes: ECW_m2335 or ECW_m1514

8. Pyruvate formate lyase (PFL), EC 2.3.1.54
   Pyruvate + CoA => Acetyl-CoA + Formate  (cytosol)
   Genes: (ECW_m1012 and ECW_m1013) or (ECW_m1012 and ECW_m3383) or (ECW_m4307 and ECW_m4308) or ((ECW_m1012 and ECW_m1013) and ECW_m2808)

9. Formate-hydrogen lyase (FHL)
   H+ + Formate => CO2 + H2  (cytosol)
   Genes: ECW_m4445 and ECW_m2920 and ECW_m2921 and ECW_m2710 and ECW_m2923 and ECW_m2924 and ECW_m2925 Closed in the default model.

10. Pyruvate flavodoxin oxidoreductase (PFOR), EC 1.2.7.-, 1.2.7.1
   CoA + Pyruvate + H+ + flavodoxin-oxidized => CO2 + flavodoxin-reduced + Acetyl-CoA  (cytosol)
   Genes: (ECW_m3151 and ECW_m2339) or (ECW_m4571 and ECW_m2339)

11. Oxaloacetate decarboxylase (OAADC), EC 1.1.1.38, 1.1.1.40, 4.1.1.3
   H+ + Oxaloacetate => CO2 + Pyruvate  (cytosol)
   Genes: ECW_m2024

Genes: ECW_m0429, ECW_m1331, ECW_m3384, ECW_m2485, ECW_m2023, ECW_m4435, ECW_m1606, ECW_m0434, ECW_m4445, ECW_m2920, ECW_m2921, ECW_m2710, ECW_m2923, ECW_m2924, ECW_m2925, ECW_m2335, ECW_m1514, ECW_m2024, ECW_m1012, ECW_m1013, ECW_m3383, ECW_m4307, ECW_m4308, ECW_m2808, ECW_m0737, ECW_m1511, ECW_m3148, ECW_m2486, ECW_m2677, ECW_m3151, ECW_m2339, ECW_m4571